Carbon fixation in photosynthetic organisms - Synechocystis sp. PCC 7338
KEGG pathway synh00710
Organism: Synechocystis sp. PCC 7338 (Prokaryotes > Bacteria > Cyanobacteriota > Synechocystis)
Derived from the reference map by orthology, which does not show that the pathway is active here.
Only part of this genome's gene assignments is listed here.
Class: Metabolism > Energy metabolism

CAM (Crassulacean acid metabolism), dark (module M00168, complete in this genome):
1. Phosphoenolpyruvate + CO2 => Oxaloacetate. Orthophosphate + Oxaloacetate <=> H2O + Phosphoenolpyruvate + CO2 (R00345, EC 4.1.1.31). Catalysed by phosphoenolpyruvate carboxylase: ppc (HTZ78_03800).
2. Oxaloacetate => (S)-Malate. (S)-Malate + NAD+ <=> Oxaloacetate + NADH + H+ (R00342, EC 1.1.1.37). Catalysed by malate dehydrogenase: mdh (HTZ78_02695).

Reductive pentose phosphate cycle (Calvin cycle) (module M00165, partly present):
1. CO2 + D-Ribulose 1,5-bisphosphate => 3-Phospho-D-glycerate. Reaction R00024.
2. 3-Phospho-D-glycerate => 3-Phospho-D-glyceroyl phosphate. Reaction R01512.
3. 3-Phospho-D-glyceroyl phosphate => D-Glyceraldehyde 3-phosphate. D-Glyceraldehyde 3-phosphate + Orthophosphate + NAD+ <=> 3-Phospho-D-glyceroyl phosphate + NADH + H+ (R01061, EC 1.2.1.12). Catalysed by glyceraldehyde 3-phosphate dehydrogenase (phosphorylating): gap (HTZ78_15025).
4. D-Glyceraldehyde 3-phosphate => Glycerone phosphate. Reaction R01015.
5. D-Glyceraldehyde 3-phosphate + Glycerone phosphate => D-Fructose 1,6-bisphosphate. D-Fructose 1,6-bisphosphate <=> Glycerone phosphate + D-Glyceraldehyde 3-phosphate (R01068, EC 4.1.2.13). Catalysed by fructose-bisphosphate aldolase, class II: fba (HTZ78_02905).
6. D-Fructose 1,6-bisphosphate => D-Fructose 6-phosphate. D-Fructose 1,6-bisphosphate + H2O <=> D-Fructose 6-phosphate + Orthophosphate (R00762, EC 3.1.3.11). Catalysed by fructose-1,6-bisphosphatase I: fbp (HTZ78_13250); fructose-1,6-bisphosphatase II / sedoheptulose-1,7-bisphosphatase: glpX (HTZ78_07105).
7. D-Fructose 6-phosphate + D-Glyceraldehyde 3-phosphate <=> D-Erythrose 4-phosphate + D-Xylulose 5-phosphate (R01067, EC 2.2.1.1). Catalysed by transketolase: tkt (HTZ78_10470).
8. D-Erythrose 4-phosphate + Glycerone phosphate => Sedoheptulose 1,7-bisphosphate. Sedoheptulose 1,7-bisphosphate <=> Glycerone phosphate + D-Erythrose 4-phosphate (R01829, EC 4.1.2.13). Catalysed by fructose-bisphosphate aldolase, class II: fba.
9. From the product of step 7: D-Erythrose 4-phosphate + D-Fructose 6-phosphate => Sedoheptulose 7-phosphate + D-Glyceraldehyde 3-phosphate. Sedoheptulose 7-phosphate + D-Glyceraldehyde 3-phosphate <=> D-Erythrose 4-phosphate + D-Fructose 6-phosphate (R08575, EC 2.2.1.2). Catalysed by transaldolase: HTZ78_00150.
10. From the product of step 8: Sedoheptulose 1,7-bisphosphate => Sedoheptulose 7-phosphate. Sedoheptulose 1,7-bisphosphate + H2O <=> Sedoheptulose 7-phosphate + Orthophosphate (R01845, EC 3.1.3.11, 3.1.3.37). Catalysed by fructose-1,6-bisphosphatase II / sedoheptulose-1,7-bisphosphatase: glpX.
11. Sedoheptulose 7-phosphate + D-Glyceraldehyde 3-phosphate <=> D-Ribose 5-phosphate + D-Xylulose 5-phosphate (R01641, EC 2.2.1.1). Catalysed by transketolase: tkt.
12. D-Ribose 5-phosphate <=> D-Ribulose 5-phosphate (R01056, EC 5.3.1.6). Catalysed by ribose 5-phosphate isomerase A: rpiA (HTZ78_02340).
13. From the product of step 11: D-Xylulose 5-phosphate => D-Ribulose 5-phosphate. Reaction R01529.
14. D-Ribulose 5-phosphate => D-Ribulose 1,5-bisphosphate. Reaction R01523.

Modules complete in this genome:
CAM (Crassulacean acid metabolism), dark (M00168)
